SRR9274951.asm1 (Gibbons-Lab/2021_microbiome_course_data): Alanine and Aspartate Metabolism
Organism: an organism or community that the file does not name
7 reactions and 11 genes.
The model file names no subsystems; reactions are grouped by the subsystem or pathway that their identifiers have in BiGG, VMH, KEGG or MetaCyc, so a group may be only a fragment of its pathway.

reaction | equation | compartment | EC | gene rule | PMID
ALAR: Alanine racemase | L-Alanine <=> D-Alanine | cytosol | 5.1.1.1 | k141_24_176 or k141_30_31 | -
ALATA_L: L-alanine transaminase | 2-Oxoglutarate + L-Alanine <=> L-Glutamate + Pyruvate | cytosol | 2.6.1.2 | k141_10_12 or k141_19_56 | -
ASPTA: Aspartate transaminase | 2-Oxoglutarate + L-Aspartate <=> L-Glutamate + Oxaloacetate | cytosol | 2.6.1.1 | k141_10_12 or k141_16_194 or k141_19_56 or k141_2_13 | -
ASPR: Aspartate racemase | D-Aspartate <=> L-Aspartate | cytosol | 5.1.1.13 | k141_17_157 | -
ASNS1: Asparagine synthase (glutamine-hydrolysing) | L-Aspartate + ATP + L-Glutamine + H2O => AMP + L-Asparagine + L-Glutamate + H+ + Diphosphate | cytosol | 6.3.5.4 | k141_17_147 or k141_26_100 | -
ASNN: L-asparaginase | L-Asparagine + H2O => L-Aspartate + Ammonium | cytosol | 3.5.1.1, 3.5.1.38, 3.5.5.4 | k141_16_65 or k141_17_147 or k141_26_100 or k141_6_6 | -
ASNS2: Asparagine synthetase | L-Aspartate + ATP + Ammonium => AMP + L-Asparagine + H+ + Diphosphate | cytosol | 6.3.1.1, 6.3.5.4 | k141_17_147 | -

Genes: k141_24_176, k141_30_31, k141_10_12, k141_19_56, k141_16_65, k141_17_147, k141_26_100, k141_6_6, k141_17_157, k141_16_194, k141_2_13